One subsystem of iNF517 (SBRG/bigg_models_data), a genome-scale metabolic model of Lactococcus cremoris subsp. cremoris MG1363: 4 reactions and 4 genes.

1. Hydroxymethylglutaryl CoA reductase, EC 1.1.1.34
   Coenzyme_A + R Mevalonate + 2 NADP+ ⇌ 2 H + Hydroxymethylglutaryl_CoA + 2 Nicotinamide adenine dinucleotide phosphate reduced  (cytoplasm)
   Genes: llmg_0931

2. mevalonate kinase
   ATP + R Mevalonate → R 5 Phosphomevalonate + ADP + H  (cytoplasm)
   Genes: llmg_0425

3. phosphomevalonate kinase, EC 2.7.4.2
   R 5 Phosphomevalonate + ATP → R 5 Diphosphomevalonate + ADP  (cytoplasm)
   Genes: llmg_0427

4. diphosphomevalonate decarboxylase, EC 4.1.1.33
   R 5 Diphosphomevalonate + ATP → ADP + CO2 + Isopentenyl_diphosphate + Phosphate  (cytoplasm)
   Genes: llmg_0426

Subsystem: Sterol Biosynthesis